Lactobacillus plantarum strain RI-393 (Tjmoutinho/Lactobacillus): Folate biosynthesis
Organism: Lactiplantibacillus plantarum
10 reactions and 8 genes.
The model file names no subsystems; reactions are grouped by the subsystem or pathway that their identifiers have in BiGG, VMH, KEGG or MetaCyc, so a group may be only a fragment of its pathway.

- Dihydroneopterin <-> Glycolaldehyde + 6-hydroxymethyl dihydropterin in the cytosol. 2-amino-4-hydroxy-6-(D-erythro-1,2,3-trihydroxypropyl)-7,8-dihydropteridine glycolaldehyde-lyase (EC 4.1.2.25), encoded by 1590_._620_._peg_._2444.
- ATP + 6-hydroxymethyl dihydropterin <-> AMP + H+ + 2-Amino-4-hydroxy-6-hydroxymethyl-7-8-dihydropteridinediphosphate in the cytosol. ATP:2-amino-4-hydroxy-6-hydroxymethyl-7,8-dihydropteridine 6'-pyrophosphotransferase (EC 2.7.6.3), encoded by 1590_._620_._peg_._2445.
- ABEE + 2-Amino-4-hydroxy-6-hydroxymethyl-7-8-dihydropteridinediphosphate -> PPi + H+ + Dihydropteroate in the cytosol. 2-amino-4-hydroxy-6-hydroxymethyl-7,8-dihydropteridine-diphosphate:4-aminobenzoate 2-amino-4-hydroxydihydropteridine-6-methenyltransferase (EC 2.5.1.15), encoded by 1590_._620_._peg_._2449 or 1590_._620_._peg_._2835.
- ABEE + 6-hydroxymethyl dihydropterin <-> H2O + Dihydropteroate in the cytosol. 2-amino-4-hydroxy-6-hydroxymethyl-7,8-dihydropteridine:4-aminobenzoate 2-amino-4-hydroxydihydropteridine-6-methenyltransferase (EC 2.5.1.15), encoded by 1590_._620_._peg_._2449 or 1590_._620_._peg_._2835.
- ATP + L-Glutamate + Dihydropteroate -> ADP + Phosphate + H+ + Dihydrofolate in the cytosol. 7,8-dihydropteroate:L-glutamate ligase (ADP-forming) (EC 6.3.2.12, 6.3.2.17), encoded by (1590_._620_._peg_._1374 or 1590_._620_._peg_._2447) and (1590_._620_._peg_._1374 or 1590_._620_._peg_._2447).
- H2O + GTP -> Formamidopyrimidine nucleoside triphosphate in the cytosol. GTP 8,9-hydrolase (EC 3.5.4.16), encoded by 1590_._620_._peg_._2446 or 1590_._620_._peg_._3096.
- H2O + Formamidopyrimidine nucleoside triphosphate <-> Formate + H+ + 2,5-Diaminopyrimidine nucleoside triphosphate in the cytosol. formamidopyrimidine nucleoside triphosphate amidohydrolase (EC 3.5.4.16), encoded by 1590_._620_._peg_._2446 or 1590_._620_._peg_._3096.
- 2,5-Diaminopyrimidine nucleoside triphosphate <-> 2,5-Diamino-6-(5'-triphosphoryl-3',4'-trihydroxy-2'-oxopentyl)- amino-4-oxopyrimidine in the cytosol. 2,5-Diaminopyrimidine nucleoside triphosphate mutase (EC 3.5.4.16), encoded by 1590_._620_._peg_._2446 or 1590_._620_._peg_._3096.
- 2,5-Diamino-6-(5'-triphosphoryl-3',4'-trihydroxy-2'-oxopentyl)- amino-4-oxopyrimidine -> H2O + 7,8-Dihydroneopterin 3'-triphosphate in the cytosol. 2-Amino-4-hydroxy-6-(erythro-1,2,3-trihydroxypropyl) dihydropteridine triphosphate hydrolase (EC 3.5.4.16), encoded by 1590_._620_._peg_._2446 or 1590_._620_._peg_._3096.
- ATP + L-Glutamate + Tetrahydrofolate -> ADP + Phosphate + H+ + THF-L-glutamate in the cytosol. Tetrahydrofolate:L-glutamate gamma-ligase (ADP-forming) (EC 6.3.2.17), encoded by (1590_._620_._peg_._1374 or 1590_._620_._peg_._2447) and (1590_._620_._peg_._1374 or 1590_._620_._peg_._2447).

Genes: 1590_._620_._peg_._2449, 1590_._620_._peg_._2835, 1590_._620_._peg_._2444, 1590_._620_._peg_._2446, 1590_._620_._peg_._3096, 1590_._620_._peg_._2445, 1590_._620_._peg_._1374, 1590_._620_._peg_._2447